Metabolic pathways - Dactylosporangium fulvum (part 1 of 9)
KEGG pathway dfu01100
Organism: Dactylosporangium fulvum (Prokaryotes > Bacteria > Actinomycetota > Dactylosporangium)
Derived from the reference map by orthology, which does not show that the pathway is active here.
Class: Pathway map

beta-Oxidation (module M00087, complete in this genome)
1. Palmitoyl-CoA <=> trans-Hexadec-2-enoyl-CoA. Palmitoyl-CoA + FAD <=> trans-Hexadec-2-enoyl-CoA + FADH2 (R01279, EC 1.3.8.7, 1.3.8.8). Catalysed by acyl-CoA dehydrogenase: Dfulv_03505, Dfulv_08990, Dfulv_15910; long-chain-acyl-CoA dehydrogenase: Dfulv_08310, Dfulv_31970.
2. trans-Hexadec-2-enoyl-CoA <=> (S)-3-Hydroxyhexadecanoyl-CoA. (S)-3-Hydroxyhexadecanoyl-CoA <=> trans-Hexadec-2-enoyl-CoA + H2O (R04738, EC 4.2.1.17). Catalysed by enoyl-CoA hydratase: Dfulv_07150; 3-hydroxyacyl-CoA dehydrogenase / enoyl-CoA hydratase / 3-hydroxybutyryl-CoA epimerase: Dfulv_25065.
3. (S)-3-Hydroxyhexadecanoyl-CoA <=> 3-Oxopalmitoyl-CoA. (S)-3-Hydroxyhexadecanoyl-CoA + NAD+ <=> 3-Oxopalmitoyl-CoA + NADH + H+ (R04737, EC 1.1.1.35). Catalysed by 3-hydroxyacyl-CoA dehydrogenase / enoyl-CoA hydratase / 3-hydroxybutyryl-CoA epimerase: Dfulv_25065.
4. 3-Oxopalmitoyl-CoA <=> Tetradecanoyl-CoA + Acetyl-CoA. Tetradecanoyl-CoA + Acetyl-CoA <=> CoA + 3-Oxopalmitoyl-CoA (R03991, EC 2.3.1.16). Catalysed by acetyl-CoA acyltransferase: Dfulv_15815, Dfulv_25895, Dfulv_08785.
5. Tetradecanoyl-CoA <=> trans-Tetradec-2-enoyl-CoA. Tetradecanoyl-CoA + FAD <=> trans-Tetradec-2-enoyl-CoA + FADH2 (R03990, EC 1.3.8.7, 1.3.8.8). Catalysed by acyl-CoA dehydrogenase: Dfulv_03505, Dfulv_08990, Dfulv_15910; long-chain-acyl-CoA dehydrogenase: Dfulv_08310, Dfulv_31970.
6. trans-Tetradec-2-enoyl-CoA <=> (S)-3-Hydroxytetradecanoyl-CoA. (S)-3-Hydroxytetradecanoyl-CoA <=> trans-Tetradec-2-enoyl-CoA + H2O (R04740, EC 4.2.1.17). Catalysed by enoyl-CoA hydratase: Dfulv_07150; 3-hydroxyacyl-CoA dehydrogenase / enoyl-CoA hydratase / 3-hydroxybutyryl-CoA epimerase: Dfulv_25065.
7. (S)-3-Hydroxytetradecanoyl-CoA <=> 3-Oxotetradecanoyl-CoA. (S)-3-Hydroxytetradecanoyl-CoA + NAD+ <=> 3-Oxotetradecanoyl-CoA + NADH (R04739, EC 1.1.1.35). Catalysed by 3-hydroxyacyl-CoA dehydrogenase / enoyl-CoA hydratase / 3-hydroxybutyryl-CoA epimerase: Dfulv_25065.
8. 3-Oxotetradecanoyl-CoA <=> Lauroyl-CoA + Acetyl-CoA. Lauroyl-CoA + Acetyl-CoA <=> CoA + 3-Oxotetradecanoyl-CoA (R03858, EC 2.3.1.16). Catalysed by acetyl-CoA acyltransferase: Dfulv_15815, Dfulv_25895, Dfulv_08785.
9. Lauroyl-CoA <=> 2-trans-Dodecenoyl-CoA. Lauroyl-CoA + FAD <=> 2-trans-Dodecenoyl-CoA + FADH2 (R03857, EC 1.3.8.7, 1.3.8.8). Catalysed by acyl-CoA dehydrogenase: Dfulv_03505, Dfulv_08990, Dfulv_15910; long-chain-acyl-CoA dehydrogenase: Dfulv_08310, Dfulv_31970.
10. 2-trans-Dodecenoyl-CoA <=> (S)-3-Hydroxydodecanoyl-CoA. (S)-3-Hydroxydodecanoyl-CoA <=> 2-trans-Dodecenoyl-CoA + H2O (R04170, EC 4.2.1.17). Catalysed by enoyl-CoA hydratase: Dfulv_07150; 3-hydroxyacyl-CoA dehydrogenase / enoyl-CoA hydratase / 3-hydroxybutyryl-CoA epimerase: Dfulv_25065.
11. (S)-3-Hydroxydodecanoyl-CoA <=> 3-Oxododecanoyl-CoA. (S)-3-Hydroxydodecanoyl-CoA + NAD+ <=> 3-Oxododecanoyl-CoA + NADH + H+ (R04741, EC 1.1.1.35). Catalysed by 3-hydroxyacyl-CoA dehydrogenase / enoyl-CoA hydratase / 3-hydroxybutyryl-CoA epimerase: Dfulv_25065.
12. 3-Oxododecanoyl-CoA <=> Decanoyl-CoA + Acetyl-CoA. Decanoyl-CoA + Acetyl-CoA <=> CoA + 3-Oxododecanoyl-CoA (R04742, EC 2.3.1.16). Catalysed by acetyl-CoA acyltransferase: Dfulv_15815, Dfulv_25895, Dfulv_08785.
13. Decanoyl-CoA <=> trans-Dec-2-enoyl-CoA. Decanoyl-CoA + FAD <=> trans-Dec-2-enoyl-CoA + FADH2 (R04754, EC 1.3.8.7, 1.3.8.8). Catalysed by acyl-CoA dehydrogenase: Dfulv_03505, Dfulv_08990, Dfulv_15910; long-chain-acyl-CoA dehydrogenase: Dfulv_08310, Dfulv_31970.
14. trans-Dec-2-enoyl-CoA <=> (S)-Hydroxydecanoyl-CoA. (S)-Hydroxydecanoyl-CoA <=> trans-Dec-2-enoyl-CoA + H2O (R04744, EC 4.2.1.17). Catalysed by enoyl-CoA hydratase: Dfulv_07150; 3-hydroxyacyl-CoA dehydrogenase / enoyl-CoA hydratase / 3-hydroxybutyryl-CoA epimerase: Dfulv_25065.
15. (S)-Hydroxydecanoyl-CoA <=> 3-Oxodecanoyl-CoA. Reaction R04743. No gene is listed for this step.
16. 3-Oxodecanoyl-CoA <=> Octanoyl-CoA + Acetyl-CoA. Octanoyl-CoA + Acetyl-CoA <=> CoA + 3-Oxodecanoyl-CoA (R03778, EC 2.3.1.16). Catalysed by acetyl-CoA acyltransferase: Dfulv_15815, Dfulv_25895, Dfulv_08785.
17. Octanoyl-CoA <=> trans-Oct-2-enoyl-CoA. Octanoyl-CoA + FAD <=> trans-Oct-2-enoyl-CoA + FADH2 (R03777, EC 1.3.8.7, 1.3.8.8). Catalysed by acyl-CoA dehydrogenase: Dfulv_03505, Dfulv_08990, Dfulv_15910; long-chain-acyl-CoA dehydrogenase: Dfulv_08310, Dfulv_31970.
18. trans-Oct-2-enoyl-CoA <=> (S)-3-Hydroxyoctanoyl-CoA. (S)-3-Hydroxyoctanoyl-CoA <=> trans-Oct-2-enoyl-CoA + H2O (R04746, EC 4.2.1.17). Catalysed by enoyl-CoA hydratase: Dfulv_07150; 3-hydroxyacyl-CoA dehydrogenase / enoyl-CoA hydratase / 3-hydroxybutyryl-CoA epimerase: Dfulv_25065.
19. (S)-3-Hydroxyoctanoyl-CoA <=> 3-Oxooctanoyl-CoA. (S)-3-Hydroxyoctanoyl-CoA + NAD+ <=> 3-Oxooctanoyl-CoA + NADH + H+ (R04745, EC 1.1.1.35). Catalysed by 3-hydroxyacyl-CoA dehydrogenase / enoyl-CoA hydratase / 3-hydroxybutyryl-CoA epimerase: Dfulv_25065.
20. 3-Oxooctanoyl-CoA <=> Hexanoyl-CoA + Acetyl-CoA. Hexanoyl-CoA + Acetyl-CoA <=> CoA + 3-Oxooctanoyl-CoA (R04747, EC 2.3.1.16). Catalysed by acetyl-CoA acyltransferase: Dfulv_15815, Dfulv_25895, Dfulv_08785.
21. Hexanoyl-CoA <=> trans-Hex-2-enoyl-CoA. Hexanoyl-CoA + FAD <=> trans-Hex-2-enoyl-CoA + FADH2 (R04751, EC 1.3.8.7, 1.3.8.8). Catalysed by acyl-CoA dehydrogenase: Dfulv_03505, Dfulv_08990, Dfulv_15910; long-chain-acyl-CoA dehydrogenase: Dfulv_08310, Dfulv_31970.
22. trans-Hex-2-enoyl-CoA <=> (S)-Hydroxyhexanoyl-CoA. (S)-Hydroxyhexanoyl-CoA <=> trans-Hex-2-enoyl-CoA + H2O (R04749, EC 4.2.1.17). Catalysed by enoyl-CoA hydratase: Dfulv_07150; 3-hydroxyacyl-CoA dehydrogenase / enoyl-CoA hydratase / 3-hydroxybutyryl-CoA epimerase: Dfulv_25065.
23. (S)-Hydroxyhexanoyl-CoA <=> 3-Oxohexanoyl-CoA. (S)-Hydroxyhexanoyl-CoA + NAD+ <=> 3-Oxohexanoyl-CoA + NADH + H+ (R04748, EC 1.1.1.35). Catalysed by 3-hydroxyacyl-CoA dehydrogenase / enoyl-CoA hydratase / 3-hydroxybutyryl-CoA epimerase: Dfulv_25065.
24. 3-Oxohexanoyl-CoA <=> Butanoyl-CoA + Acetyl-CoA. Acetyl-CoA + Butanoyl-CoA <=> CoA + 3-Oxohexanoyl-CoA (R01177, EC 2.3.1.16, 2.3.1.9). Catalysed by acetyl-CoA C-acetyltransferase: Dfulv_07040, Dfulv_15775, Dfulv_15815, Dfulv_15980, Dfulv_25060, Dfulv_25880, Dfulv_25895, Dfulv_31990, Dfulv_43630, Dfulv_46765; acetyl-CoA acyltransferase: Dfulv_15815, Dfulv_25895, Dfulv_08785.
25. Butanoyl-CoA <=> Crotonoyl-CoA. Butanoyl-CoA + FAD <=> FADH2 + Crotonoyl-CoA (R01175, EC 1.3.8.7). Catalysed by acyl-CoA dehydrogenase: Dfulv_03505, Dfulv_08990, Dfulv_15910.
26. Crotonoyl-CoA <=> (S)-3-Hydroxybutanoyl-CoA. (S)-3-Hydroxybutanoyl-CoA <=> Crotonoyl-CoA + H2O (R03026, EC 4.2.1.17). Catalysed by enoyl-CoA hydratase: Dfulv_07150; 3-hydroxyacyl-CoA dehydrogenase / enoyl-CoA hydratase / 3-hydroxybutyryl-CoA epimerase: Dfulv_25065.
27. (S)-3-Hydroxybutanoyl-CoA <=> Acetoacetyl-CoA. (S)-3-Hydroxybutanoyl-CoA + NAD+ <=> Acetoacetyl-CoA + NADH + H+ (R01975, EC 1.1.1.35). Catalysed by 3-hydroxyacyl-CoA dehydrogenase / enoyl-CoA hydratase / 3-hydroxybutyryl-CoA epimerase: Dfulv_25065.
28. Acetoacetyl-CoA <=> Acetyl-CoA. 2 Acetyl-CoA <=> CoA + Acetoacetyl-CoA (R00238, EC 2.3.1.16, 2.3.1.9). Catalysed by acetyl-CoA C-acetyltransferase: Dfulv_07040, Dfulv_15775, Dfulv_15815, Dfulv_15980, Dfulv_25060, Dfulv_25880, Dfulv_25895, Dfulv_31990, Dfulv_43630, Dfulv_46765; acetyl-CoA acyltransferase: Dfulv_15815, Dfulv_25895, Dfulv_08785.

Citrate cycle (TCA cycle, Krebs cycle) (module M00009, complete in this genome)
1. Acetyl-CoA + Oxaloacetate <=> Citrate. Citrate + CoA <=> Acetyl-CoA + H2O + Oxaloacetate (R00351, EC 2.3.3.1, 2.3.3.3). Catalysed by citrate synthase: Dfulv_10820, Dfulv_40560, Dfulv_45635; citrate (Re)-synthase: Dfulv_40565.
2. Citrate <=> Isocitrate. Citrate <=> cis-Aconitate + H2O (R01325, EC 4.2.1.3). Catalysed by aconitate hydratase A / 2-methylisocitrate dehydratase: Dfulv_09800. Then: Isocitrate <=> cis-Aconitate + H2O (R01900, EC 4.2.1.3). Catalysed by aconitate hydratase A / 2-methylisocitrate dehydratase: Dfulv_09800. Alternatively: Citrate <=> Isocitrate (R01324, EC 4.2.1.3). Catalysed by aconitate hydratase A / 2-methylisocitrate dehydratase: Dfulv_09800.
3. Isocitrate <=> 2-Oxoglutarate. Isocitrate + NADP+ <=> Oxalosuccinate + NADPH + H+ (R01899, EC 1.1.1.42). Catalysed by isocitrate dehydrogenase: Dfulv_43865. Then: Oxalosuccinate <=> 2-Oxoglutarate + CO2 (R00268, EC 1.1.1.42). Catalysed by isocitrate dehydrogenase: Dfulv_43865. Alternatively: Isocitrate + NADP+ <=> 2-Oxoglutarate + CO2 + NADPH + H+ (R00267, EC 1.1.1.42). Catalysed by isocitrate dehydrogenase: Dfulv_43865.
4. 2-Oxoglutarate + Enzyme N6-(lipoyl)lysine => [Dihydrolipoyllysine-residue succinyltransferase] S-succinyldihydrolipoyllysine. 2-Oxoglutarate + Thiamin diphosphate <=> 3-Carboxy-1-hydroxypropyl-ThPP + CO2 (R00621, EC 1.2.4.2). Catalysed by multifunctional 2-oxoglutarate metabolism enzyme: Dfulv_06000. Then: 3-Carboxy-1-hydroxypropyl-ThPP + Enzyme N6-(lipoyl)lysine <=> [Dihydrolipoyllysine-residue succinyltransferase] S-succinyldihydrolipoyllysine + Thiamin diphosphate (R03316, EC 1.2.4.2). Catalysed by multifunctional 2-oxoglutarate metabolism enzyme: Dfulv_06000. Alternatively: 2-Oxoglutarate + Enzyme N6-(lipoyl)lysine <=> [Dihydrolipoyllysine-residue succinyltransferase] S-succinyldihydrolipoyllysine + CO2 (R01700, EC 1.2.4.2). Catalysed by multifunctional 2-oxoglutarate metabolism enzyme: Dfulv_06000.
5. [Dihydrolipoyllysine-residue succinyltransferase] S-succinyldihydrolipoyllysine => Succinyl-CoA + Enzyme N6-(dihydrolipoyl)lysine. Succinyl-CoA + Enzyme N6-(dihydrolipoyl)lysine <=> CoA + [Dihydrolipoyllysine-residue succinyltransferase] S-succinyldihydrolipoyllysine (R02570, EC 2.3.1.61). Catalysed by 2-oxoglutarate dehydrogenase E2 component (dihydrolipoamide succinyltransferase): Dfulv_34270; multifunctional 2-oxoglutarate metabolism enzyme: Dfulv_06000.
6. Enzyme N6-(dihydrolipoyl)lysine <=> Enzyme N6-(lipoyl)lysine. Enzyme N6-(dihydrolipoyl)lysine + NAD+ <=> Enzyme N6-(lipoyl)lysine + NADH + H+ (R07618, EC 1.8.1.4). Catalysed by dihydrolipoyl dehydrogenase: lpdA (Dfulv_39260), lpdA (Dfulv_39690).
- Alternative to steps 4-5: 2-Oxoglutarate <=> Succinyl-CoA. 2 Reduced ferredoxin + Succinyl-CoA + CO2 + 2 H+ <=> 2 Oxidized ferredoxin + 2-Oxoglutarate + CoA (R01197, EC 1.2.7.11, 1.2.7.3). Catalysed by 2-oxoglutarate/2-oxoacid ferredoxin oxidoreductase subunit alpha: Dfulv_04385, Dfulv_25765; 2-oxoglutarate/2-oxoacid ferredoxin oxidoreductase subunit beta: Dfulv_04390, Dfulv_25760; 2-oxoglutarate ferredoxin oxidoreductase subunit delta: Dfulv_25750.
7. Succinyl-CoA <=> Succinate. ATP + Succinate + CoA <=> ADP + Orthophosphate + Succinyl-CoA (R00405, EC 6.2.1.5). Catalysed by succinyl-CoA synthetase alpha subunit: sucD (Dfulv_43915); succinyl-CoA synthetase beta subunit: sucC (Dfulv_43920).
8. Succinate <=> Fumarate. Quinone + Succinate <=> Hydroquinone + Fumarate (R02164, EC 1.3.5.1). Catalysed by succinate dehydrogenase flavoprotein subunit: Dfulv_05515, Dfulv_12745; succinate dehydrogenase iron-sulfur subunit: Dfulv_05510, Dfulv_12750; succinate dehydrogenase cytochrome b subunit: Dfulv_12740.
9. Fumarate <=> (S)-Malate. (S)-Malate <=> Fumarate + H2O (R01082, EC 4.2.1.2). Catalysed by fumarate hydratase, class I: Dfulv_01555; fumarate hydratase, class II: Dfulv_01580, fumC (Dfulv_22515).
10. (S)-Malate <=> Oxaloacetate. (S)-Malate + NAD+ <=> Oxaloacetate + NADH + H+ (R00342, EC 1.1.1.37). Catalysed by malate dehydrogenase: Dfulv_25500.

Pentose phosphate pathway (Pentose phosphate cycle) (module M00004, complete in this genome)
1. beta-D-Glucose 6-phosphate <=> D-Glucono-1,5-lactone 6-phosphate. beta-D-Glucose 6-phosphate + NADP+ <=> D-Glucono-1,5-lactone 6-phosphate + NADPH + H+ (R02736, EC 1.1.1.363, 1.1.1.49). Catalysed by glucose-6-phosphate 1-dehydrogenase: zwf (Dfulv_09585), Dfulv_19585, zwf (Dfulv_30105). Alternatively: beta-D-Glucose 6-phosphate + NAD+ <=> D-Glucono-1,5-lactone 6-phosphate + NADH + H+ (R10907, EC 1.1.1.363). Catalysed by glucose-6-phosphate 1-dehydrogenase: zwf, Dfulv_19585.
2. D-Glucono-1,5-lactone 6-phosphate <=> 6-Phospho-D-gluconate. D-Glucono-1,5-lactone 6-phosphate + H2O <=> 6-Phospho-D-gluconate (R02035, EC 3.1.1.31). Catalysed by 6-phosphogluconolactonase: pgl (Dfulv_09575).
3. 6-Phospho-D-gluconate <=> D-Ribulose 5-phosphate. 6-Phospho-D-gluconate + NADP+ <=> D-Ribulose 5-phosphate + CO2 + NADPH + H+ (R01528, EC 1.1.1.44). Catalysed by 6-phosphogluconate dehydrogenase: gnd (Dfulv_00015), gndA (Dfulv_30200). Alternatively: 6-Phospho-D-gluconate + NAD+ <=> D-Ribulose 5-phosphate + CO2 + NADH + H+ (R10221, EC 1.1.1.343). Catalysed by 6-phosphogluconate dehydrogenase: gnd, gndA.
4. D-Ribulose 5-phosphate <=> D-Xylulose 5-phosphate (R01529, EC 5.1.3.1). Catalysed by ribulose-phosphate 3-epimerase: rpe (Dfulv_36855).
5. From the product of step 3: D-Ribulose 5-phosphate <=> D-Ribose 5-phosphate. D-Ribose 5-phosphate <=> D-Ribulose 5-phosphate (R01056, EC 5.3.1.6). Catalysed by ribose 5-phosphate isomerase B: Dfulv_12295, Dfulv_42425.
6. D-Ribose 5-phosphate + D-Xylulose 5-phosphate <=> Sedoheptulose 7-phosphate + D-Glyceraldehyde 3-phosphate. Sedoheptulose 7-phosphate + D-Glyceraldehyde 3-phosphate <=> D-Ribose 5-phosphate + D-Xylulose 5-phosphate (R01641, EC 2.2.1.1). Catalysed by transketolase: tkt (Dfulv_09600).
7. Sedoheptulose 7-phosphate + D-Glyceraldehyde 3-phosphate <=> D-Erythrose 4-phosphate + D-Fructose 6-phosphate (R08575, EC 2.2.1.2). Catalysed by transaldolase: tal (Dfulv_09595).
8. D-Erythrose 4-phosphate + D-Xylulose 5-phosphate <=> D-Fructose 6-phosphate + D-Glyceraldehyde 3-phosphate. D-Fructose 6-phosphate + D-Glyceraldehyde 3-phosphate <=> D-Erythrose 4-phosphate + D-Xylulose 5-phosphate (R01067, EC 2.2.1.1). Catalysed by transketolase: tkt.
9. D-Fructose 6-phosphate <=> alpha-D-Glucose 6-phosphate. alpha-D-Glucose 6-phosphate <=> D-Fructose 6-phosphate (R13199, EC 5.3.1.9). Catalysed by glucose-6-phosphate isomerase: Dfulv_09590, pgi (Dfulv_26515); glucose-6-phosphate isomerase, archaeal: Dfulv_22570.
10. alpha-D-Glucose 6-phosphate <=> beta-D-Glucose 6-phosphate (R02739, EC 5.3.1.9). Catalysed by glucose-6-phosphate isomerase: Dfulv_09590, pgi; glucose-6-phosphate isomerase, archaeal: Dfulv_22570.

Valine/isoleucine biosynthesis, pyruvate => valine / 2-oxobutanoate => isoleucine (module M00019, complete in this genome)
1. Pyruvate <=> (S)-2-Acetolactate. (S)-2-Acetolactate + CO2 <=> 2 Pyruvate (R00226, EC 2.2.1.6). Catalysed by acetolactate synthase I/II/III large subunit: Dfulv_07315; acetolactate synthase I/III small subunit: ilvN (Dfulv_07320).
2. (S)-2-Acetolactate <=> 3-Hydroxy-3-methyl-2-oxobutanoic acid (R05071, EC 1.1.1.86). Catalysed by ketol-acid reductoisomerase: ilvC (Dfulv_07325).
3. 3-Hydroxy-3-methyl-2-oxobutanoic acid => (R)-2,3-Dihydroxy-3-methylbutanoate. (R)-2,3-Dihydroxy-3-methylbutanoate + NADP+ <=> 3-Hydroxy-3-methyl-2-oxobutanoic acid + NADPH + H+ (R04440, EC 1.1.1.86). Catalysed by ketol-acid reductoisomerase: ilvC.
- Alternative to steps 2-3: (S)-2-Acetolactate => (R)-2,3-Dihydroxy-3-methylbutanoate. (R)-2,3-Dihydroxy-3-methylbutanoate + NADP+ <=> (S)-2-Acetolactate + NADPH + H+ (R04439, EC 1.1.1.86). Catalysed by ketol-acid reductoisomerase: ilvC.
4. (R)-2,3-Dihydroxy-3-methylbutanoate <=> 3-Methyl-2-oxobutanoic acid. (R)-2,3-Dihydroxy-3-methylbutanoate <=> 3-Methyl-2-oxobutanoic acid + H2O (R04441, EC 4.2.1.9). Catalysed by dihydroxy-acid dehydratase: ilvD (Dfulv_07310).
5. 3-Methyl-2-oxobutanoic acid <=> L-Valine. L-Valine + 2-Oxoglutarate <=> 3-Methyl-2-oxobutanoic acid + L-Glutamate (R01214, EC 2.6.1.42). Catalysed by branched-chain amino acid aminotransferase: Dfulv_07345, Dfulv_45495.
6. New starting compound: 2-Oxobutanoate <=> (S)-2-Aceto-2-hydroxybutanoate. Pyruvate + 2-Oxobutanoate <=> (S)-2-Aceto-2-hydroxybutanoate + CO2 (R08648, EC 2.2.1.6). Catalysed by acetolactate synthase I/II/III large subunit: Dfulv_07315; acetolactate synthase I/III small subunit: ilvN.
7. (S)-2-Aceto-2-hydroxybutanoate <=> (R)-3-Hydroxy-3-methyl-2-oxopentanoate (R05069, EC 1.1.1.86). Catalysed by ketol-acid reductoisomerase: ilvC.
8. (R)-3-Hydroxy-3-methyl-2-oxopentanoate => (R)-2,3-Dihydroxy-3-methylpentanoate. (R)-2,3-Dihydroxy-3-methylpentanoate + NADP+ <=> (R)-3-Hydroxy-3-methyl-2-oxopentanoate + NADPH + H+ (R05068, EC 1.1.1.86). Catalysed by ketol-acid reductoisomerase: ilvC.
9. (R)-2,3-Dihydroxy-3-methylpentanoate <=> (S)-3-Methyl-2-oxopentanoic acid. (R)-2,3-Dihydroxy-3-methylpentanoate <=> (S)-3-Methyl-2-oxopentanoic acid + H2O (R05070, EC 4.2.1.9). Catalysed by dihydroxy-acid dehydratase: ilvD.
10. (S)-3-Methyl-2-oxopentanoic acid <=> L-Isoleucine. L-Isoleucine + 2-Oxoglutarate <=> (S)-3-Methyl-2-oxopentanoic acid + L-Glutamate (R02199, EC 2.6.1.42). Catalysed by branched-chain amino acid aminotransferase: Dfulv_07345, Dfulv_45495.

De novo purine biosynthesis, PRPP + glutamine => IMP (module M00048, complete in this genome)
1. 5-Phospho-alpha-D-ribose 1-diphosphate + L-Glutamine <=> 5-Phosphoribosylamine. 5-Phosphoribosylamine + Diphosphate + L-Glutamate <=> L-Glutamine + 5-Phospho-alpha-D-ribose 1-diphosphate + H2O (R01072, EC 2.4.2.14). Catalysed by amidophosphoribosyltransferase: purF (Dfulv_46600).
2. 5-Phosphoribosylamine <=> 5'-Phosphoribosylglycinamide. ATP + 5-Phosphoribosylamine + Glycine <=> ADP + Orthophosphate + 5'-Phosphoribosylglycinamide (R04144, EC 6.3.4.13). Catalysed by phosphoribosylamine---glycine ligase: purD (Dfulv_47885).
3. 5'-Phosphoribosylglycinamide <=> 5'-Phosphoribosyl-N-formylglycinamide. 10-Formyltetrahydrofolate + 5'-Phosphoribosylglycinamide <=> Tetrahydrofolate + 5'-Phosphoribosyl-N-formylglycinamide (R04325, EC 2.1.2.2). Catalysed by phosphoribosylglycinamide formyltransferase 1: purN (Dfulv_43900).
4. 5'-Phosphoribosyl-N-formylglycinamide <=> 2-(Formamido)-N1-(5'-phosphoribosyl)acetamidine. ATP + 5'-Phosphoribosyl-N-formylglycinamide + L-Glutamine + H2O <=> ADP + Orthophosphate + 2-(Formamido)-N1-(5'-phosphoribosyl)acetamidine + L-Glutamate (R04463, EC 6.3.5.3). Catalysed by phosphoribosylformylglycinamidine synthase subunit PurS: purS (Dfulv_46750); phosphoribosylformylglycinamidine synthase subunit PurQ / glutaminase: purQ (Dfulv_46745); phosphoribosylformylglycinamidine synthase subunit PurL: purL (Dfulv_46740).
5. 2-(Formamido)-N1-(5'-phosphoribosyl)acetamidine <=> Aminoimidazole ribotide. ATP + 2-(Formamido)-N1-(5'-phosphoribosyl)acetamidine <=> ADP + Orthophosphate + Aminoimidazole ribotide (R04208, EC 6.3.3.1). Catalysed by phosphoribosylformylglycinamidine cyclo-ligase: purM (Dfulv_46605).
6. Aminoimidazole ribotide <=> 5-Carboxyamino-1-(5-phospho-D-ribosyl)imidazole. ATP + Aminoimidazole ribotide + HCO3- <=> ADP + Orthophosphate + 5-Carboxyamino-1-(5-phospho-D-ribosyl)imidazole (R07404, EC 6.3.4.18). Catalysed by 5-(carboxyamino)imidazole ribonucleotide synthase: Dfulv_43460.
7. 5-Carboxyamino-1-(5-phospho-D-ribosyl)imidazole <=> 1-(5-Phospho-D-ribosyl)-5-amino-4-imidazolecarboxylate (R07405, EC 5.4.99.18). Catalysed by 5-(carboxyamino)imidazole ribonucleotide mutase: purE (Dfulv_43455).
8. 1-(5-Phospho-D-ribosyl)-5-amino-4-imidazolecarboxylate <=> 1-(5'-Phosphoribosyl)-5-amino-4-(N-succinocarboxamide)-imidazole. ATP + 1-(5-Phospho-D-ribosyl)-5-amino-4-imidazolecarboxylate + L-Aspartate <=> ADP + Orthophosphate + 1-(5'-Phosphoribosyl)-5-amino-4-(N-succinocarboxamide)-imidazole (R04591, EC 6.3.2.6). Catalysed by phosphoribosylaminoimidazole-succinocarboxamide synthase: Dfulv_38045.
9. 1-(5'-Phosphoribosyl)-5-amino-4-(N-succinocarboxamide)-imidazole <=> 1-(5'-Phosphoribosyl)-5-amino-4-imidazolecarboxamide. 1-(5'-Phosphoribosyl)-5-amino-4-(N-succinocarboxamide)-imidazole <=> Fumarate + 1-(5'-Phosphoribosyl)-5-amino-4-imidazolecarboxamide (R04559, EC 4.3.2.2). Catalysed by adenylosuccinate lyase: purB (Dfulv_46755).
10. 1-(5'-Phosphoribosyl)-5-amino-4-imidazolecarboxamide <=> 1-(5'-Phosphoribosyl)-5-formamido-4-imidazolecarboxamide. 10-Formyltetrahydrofolate + 1-(5'-Phosphoribosyl)-5-amino-4-imidazolecarboxamide <=> Tetrahydrofolate + 1-(5'-Phosphoribosyl)-5-formamido-4-imidazolecarboxamide (R04560, EC 2.1.2.3). Catalysed by phosphoribosylaminoimidazolecarboxamide formyltransferase / IMP cyclohydrolase: purH (Dfulv_43895).
11. 1-(5'-Phosphoribosyl)-5-formamido-4-imidazolecarboxamide <=> IMP. IMP + H2O <=> 1-(5'-Phosphoribosyl)-5-formamido-4-imidazolecarboxamide (R01127, EC 3.5.4.10). Catalysed by phosphoribosylaminoimidazolecarboxamide formyltransferase / IMP cyclohydrolase: purH.

Glycolysis (Embden-Meyerhof pathway), glucose => pyruvate (module M00001, complete in this genome)
1. alpha-D-Glucose <=> alpha-D-Glucose 6-phosphate. ATP + alpha-D-Glucose <=> ADP + alpha-D-Glucose 6-phosphate (R01786, EC 2.7.1.2). Catalysed by glucokinase: Dfulv_03230, Dfulv_09195, Dfulv_33950, Dfulv_39410. Alternatively: Polyphosphate + alpha-D-Glucose <=> Polyphosphate + alpha-D-Glucose 6-phosphate (R02189, EC 2.7.1.63). Catalysed by polyphosphate glucokinase: Dfulv_25445, Dfulv_30420.
2. alpha-D-Glucose 6-phosphate <=> D-Fructose 6-phosphate. Reaction R13199 (Dfulv_09590, pgi, Dfulv_22570), as in step 9 of module M00004.
3. D-Fructose 6-phosphate <=> D-Fructose 1,6-bisphosphate. ATP + D-Fructose 6-phosphate <=> ADP + D-Fructose 1,6-bisphosphate (R00756, EC 2.7.1.11). Catalysed by 6-phosphofructokinase 1: Dfulv_29750; ATP-dependent phosphofructokinase / diphosphate-dependent phosphofructokinase: Dfulv_39350.
4. D-Fructose 1,6-bisphosphate <=> Glycerone phosphate + D-Glyceraldehyde 3-phosphate (R01068, EC 4.1.2.13). Catalysed by fructose-bisphosphate aldolase, class I: Dfulv_41850; fructose-bisphosphate aldolase, class II: Dfulv_22600, Dfulv_45415, fbaA (Dfulv_47920).
5. Glycerone phosphate <=> D-Glyceraldehyde 3-phosphate. D-Glyceraldehyde 3-phosphate <=> Glycerone phosphate (R01015, EC 5.3.1.1). Catalysed by triosephosphate isomerase (TIM): tpiA (Dfulv_09545).
6. D-Glyceraldehyde 3-phosphate <=> 3-Phospho-D-glyceroyl phosphate. D-Glyceraldehyde 3-phosphate + Orthophosphate + NAD+ <=> 3-Phospho-D-glyceroyl phosphate + NADH + H+ (R01061, EC 1.2.1.12). Catalysed by glyceraldehyde 3-phosphate dehydrogenase (phosphorylating): gap (Dfulv_09535), gap (Dfulv_36145).
7. 3-Phospho-D-glyceroyl phosphate <=> 3-Phospho-D-glycerate. ATP + 3-Phospho-D-glycerate <=> ADP + 3-Phospho-D-glyceroyl phosphate (R01512, EC 2.7.2.3). Catalysed by phosphoglycerate kinase: Dfulv_09540.
8. 3-Phospho-D-glycerate <=> 2-Phospho-D-glycerate. 2-Phospho-D-glycerate <=> 3-Phospho-D-glycerate (R01518, EC 5.4.2.11). Catalysed by 2,3-bisphosphoglycerate-dependent phosphoglycerate mutase: Dfulv_04110.
9. 2-Phospho-D-glycerate <=> Phosphoenolpyruvate. 2-Phospho-D-glycerate <=> Phosphoenolpyruvate + H2O (R00658, EC 4.2.1.11). Catalysed by enolase 1/2/3: eno (Dfulv_01550), eno (Dfulv_43770).
10. Phosphoenolpyruvate <=> Pyruvate. ATP + Pyruvate <=> ADP + Phosphoenolpyruvate (R00200, EC 2.7.1.40). Catalysed by pyruvate kinase: pyk (Dfulv_09070).

Histidine biosynthesis, PRPP => histidine (module M00026, complete in this genome)
1. 5-Phospho-alpha-D-ribose 1-diphosphate <=> 1-(5-Phospho-D-ribosyl)-ATP. 1-(5-Phospho-D-ribosyl)-ATP + Diphosphate <=> ATP + 5-Phospho-alpha-D-ribose 1-diphosphate (R01071, EC 2.4.2.17). Catalysed by ATP phosphoribosyltransferase: hisG (Dfulv_36805).
2. 1-(5-Phospho-D-ribosyl)-ATP <=> Phosphoribosyl-AMP. 1-(5-Phospho-D-ribosyl)-ATP + H2O <=> Phosphoribosyl-AMP + Diphosphate (R04035, EC 3.6.1.31). Catalysed by phosphoribosyl-ATP pyrophosphohydrolase: Dfulv_36810.
3. Phosphoribosyl-AMP <=> 5-(5-Phospho-D-ribosylaminoformimino)-1-(5-phosphoribosyl)-imidazole-4-carboxamide. Phosphoribosyl-AMP + H2O <=> 5-(5-Phospho-D-ribosylaminoformimino)-1-(5-phosphoribosyl)-imidazole-4-carboxamide (R04037, EC 3.5.4.19). Catalysed by phosphoribosyl-AMP cyclohydrolase: hisI (Dfulv_38700).
4. 5-(5-Phospho-D-ribosylaminoformimino)-1-(5-phosphoribosyl)-imidazole-4-carboxamide <=> N-(5'-Phospho-D-1'-ribulosylformimino)-5-amino-1-(5''-phospho-D-ribosyl)-4-imidazolecarboxamide (R04640, EC 5.3.1.16). Catalysed by phosphoribosyl isomerase A: priA (Dfulv_38775).
5. N-(5'-Phospho-D-1'-ribulosylformimino)-5-amino-1-(5''-phospho-D-ribosyl)-4-imidazolecarboxamide <=> D-erythro-1-(Imidazol-4-yl)glycerol 3-phosphate. N-(5'-Phospho-D-1'-ribulosylformimino)-5-amino-1-(5''-phospho-D-ribosyl)-4-imidazolecarboxamide + L-Glutamine <=> D-erythro-1-(Imidazol-4-yl)glycerol 3-phosphate + 1-(5'-Phosphoribosyl)-5-amino-4-imidazolecarboxamide + L-Glutamate (R04558, EC 4.3.2.10). Catalysed by imidazole glycerol-phosphate synthase subunit HisF: hisF (Dfulv_38770); imidazole glycerol-phosphate synthase subunit HisH: hisH (Dfulv_38785).
6. D-erythro-1-(Imidazol-4-yl)glycerol 3-phosphate <=> 3-(Imidazol-4-yl)-2-oxopropyl phosphate. D-erythro-1-(Imidazol-4-yl)glycerol 3-phosphate <=> 3-(Imidazol-4-yl)-2-oxopropyl phosphate + H2O (R03457, EC 4.2.1.19). Catalysed by imidazoleglycerol-phosphate dehydratase: hisB (Dfulv_38795).
7. 3-(Imidazol-4-yl)-2-oxopropyl phosphate <=> L-Histidinol phosphate. L-Histidinol phosphate + 2-Oxoglutarate <=> 3-(Imidazol-4-yl)-2-oxopropyl phosphate + L-Glutamate (R03243, EC 2.6.1.9). Catalysed by histidinol-phosphate aminotransferase: hisC (Dfulv_01475), Dfulv_14585, Dfulv_38800, cobC (Dfulv_41140).
8. L-Histidinol phosphate <=> L-Histidinol. L-Histidinol phosphate + H2O <=> L-Histidinol + Orthophosphate (R03013, EC 3.1.3.15). Catalysed by histidinol-phosphatase (PHP family): Dfulv_12250; histidinol-phosphatase: hisN (Dfulv_05805).
9. L-Histidinol <=> L-Histidinal. L-Histidinol + NAD+ <=> L-Histidinal + NADH + H+ (R03012, EC 1.1.1.23). Catalysed by histidinol dehydrogenase: hisD (Dfulv_38805).
10. L-Histidinal <=> L-Histidine. L-Histidinal + H2O + NAD+ <=> L-Histidine + NADH + H+ (R01163, EC 1.1.1.23). Catalysed by histidinol dehydrogenase: hisD.

Lysine biosynthesis, succinyl-DAP pathway, aspartate => lysine (module M00016, complete in this genome)
1. L-Aspartate <=> 4-Phospho-L-aspartate. ATP + L-Aspartate <=> ADP + 4-Phospho-L-aspartate (R00480, EC 2.7.2.4). Catalysed by aspartate kinase: Dfulv_45755.
2. 4-Phospho-L-aspartate <=> L-Aspartate 4-semialdehyde. L-Aspartate 4-semialdehyde + Orthophosphate + NADP+ <=> 4-Phospho-L-aspartate + NADPH + H+ (R02291, EC 1.2.1.11). Catalysed by aspartate-semialdehyde dehydrogenase: Dfulv_39505, Dfulv_45750.
3. L-Aspartate 4-semialdehyde <=> (2S,4S)-4-Hydroxy-2,3,4,5-tetrahydrodipicolinate. L-Aspartate 4-semialdehyde + Pyruvate <=> (2S,4S)-4-Hydroxy-2,3,4,5-tetrahydrodipicolinate + H2O (R10147, EC 4.3.3.7). Catalysed by 4-hydroxy-tetrahydrodipicolinate synthase: dapA (Dfulv_08160), Dfulv_18915.
4. (2S,4S)-4-Hydroxy-2,3,4,5-tetrahydrodipicolinate <=> 2,3,4,5-Tetrahydrodipicolinate. 2,3,4,5-Tetrahydrodipicolinate + NAD+ + H2O <=> (2S,4S)-4-Hydroxy-2,3,4,5-tetrahydrodipicolinate + NADH + H+ (R04198, EC 1.17.1.8). Catalysed by 4-hydroxy-tetrahydrodipicolinate reductase: dapB (Dfulv_08130). Alternatively: 2,3,4,5-Tetrahydrodipicolinate + NADP+ + H2O <=> (2S,4S)-4-Hydroxy-2,3,4,5-tetrahydrodipicolinate + NADPH + H+ (R04199, EC 1.17.1.8). Catalysed by 4-hydroxy-tetrahydrodipicolinate reductase: dapB.
5. 2,3,4,5-Tetrahydrodipicolinate <=> N-Succinyl-2-L-amino-6-oxoheptanedioate. Succinyl-CoA + 2,3,4,5-Tetrahydrodipicolinate + H2O <=> CoA + N-Succinyl-2-L-amino-6-oxoheptanedioate (R04365, EC 2.3.1.117). Catalysed by 2,3,4,5-tetrahydropyridine-2,6-dicarboxylate N-succinyltransferase: dapD (Dfulv_05595).
6. N-Succinyl-2-L-amino-6-oxoheptanedioate <=> N-Succinyl-LL-2,6-diaminoheptanedioate. N-Succinyl-LL-2,6-diaminoheptanedioate + 2-Oxoglutarate <=> N-Succinyl-2-L-amino-6-oxoheptanedioate + L-Glutamate (R04475, EC 2.6.1.17). Catalysed by acetylornithine/N-succinyldiaminopimelate aminotransferase: Dfulv_36720; N-succinyldiaminopimelate aminotransferase: Dfulv_07850.
7. N-Succinyl-LL-2,6-diaminoheptanedioate <=> LL-2,6-Diaminoheptanedioate. N-Succinyl-LL-2,6-diaminoheptanedioate + H2O <=> Succinate + LL-2,6-Diaminoheptanedioate (R02734, EC 3.5.1.18). Catalysed by succinyl-diaminopimelate desuccinylase: dapE (Dfulv_05600).
8. LL-2,6-Diaminoheptanedioate <=> meso-2,6-Diaminoheptanedioate (R02735, EC 5.1.1.7). Catalysed by diaminopimelate epimerase: dapF (Dfulv_08410).
9. meso-2,6-Diaminoheptanedioate <=> L-Lysine. meso-2,6-Diaminoheptanedioate <=> L-Lysine + CO2 (R00451, EC 4.1.1.20). Catalysed by diaminopimelate decarboxylase: lysA (Dfulv_06660).

Heme biosynthesis, plants and bacteria, glutamate => heme (module M00121, complete in this genome)
1. L-Glutamate <=> L-Glutamyl-tRNA(Glu). tRNA(Glu) + L-Glutamate + ATP <=> L-Glutamyl-tRNA(Glu) + Diphosphate + AMP (R05578, EC 6.1.1.17). Catalysed by glutamyl-tRNA synthetase: gltX (Dfulv_40000).
2. L-Glutamyl-tRNA(Glu) <=> (S)-4-Amino-5-oxopentanoate. L-Glutamyl-tRNA(Glu) + NADPH + H+ <=> (S)-4-Amino-5-oxopentanoate + tRNA(Glu) + NADP+ (R04109, EC 1.2.1.70). Catalysed by glutamyl-tRNA reductase: Dfulv_04260.
3. (S)-4-Amino-5-oxopentanoate <=> 5-Aminolevulinate. 5-Aminolevulinate <=> (S)-4-Amino-5-oxopentanoate (R02272, EC 5.4.3.8). Catalysed by glutamate-1-semialdehyde 2,1-aminomutase: hemL (Dfulv_00720), Dfulv_06975, Dfulv_14095, Dfulv_27840, Dfulv_32030, Dfulv_38840.
4. 5-Aminolevulinate <=> Porphobilinogen. 2 5-Aminolevulinate <=> Porphobilinogen + 2 H2O (R00036, EC 4.2.1.24). Catalysed by porphobilinogen synthase: hemB (Dfulv_04275).
5. Porphobilinogen <=> Hydroxymethylbilane. 4 Porphobilinogen + H2O <=> Hydroxymethylbilane + 4 Ammonia (R00084, EC 2.5.1.61). Catalysed by hydroxymethylbilane synthase: hemC (Dfulv_04265).
6. Hydroxymethylbilane <=> Uroporphyrinogen III. Hydroxymethylbilane <=> Uroporphyrinogen III + H2O (R03165, EC 4.2.1.75). Catalysed by uroporphyrinogen-III synthase: Dfulv_32875, Dfulv_44210; uroporphyrinogen III methyltransferase / synthase: Dfulv_04270.
7. Uroporphyrinogen III <=> Coproporphyrinogen III. Uroporphyrinogen III <=> Coproporphyrinogen III + 4 CO2 (R03197, EC 4.1.1.37). Catalysed by uroporphyrinogen decarboxylase: hemE (Dfulv_08810).
8. Coproporphyrinogen III <=> Protoporphyrinogen IX. Coproporphyrinogen III + 2 S-Adenosyl-L-methionine <=> Protoporphyrinogen IX + 2 CO2 + 2 L-Methionine + 2 5'-Deoxyadenosine (R06895, EC 1.3.98.3). Catalysed by oxygen-independent coproporphyrinogen III oxidase: Dfulv_37340.
